A KEGG organism pathway
Organism: Temnothorax americanus (Eukaryotes > Animals > Insects > Hymenoptera)
Genes are placed on KEGG's reference pathway by orthology. The organism may not use every step.
Only part of this genome's gene assignments is listed here. (part 1 of 2)

Reaction sequence 1:
(1) Glycine <=> 5-Aminolevulinate. Succinyl-CoA + Glycine <=> 5-Aminolevulinate + CoA + CO2 (R00830, EC 2.3.1.37). Catalysed by 5-aminolevulinate synthase: Alas (143908043).
(2) 5-Aminolevulinate <=> Porphobilinogen. 2 5-Aminolevulinate <=> Porphobilinogen + 2 H2O (R00036, EC 4.2.1.24). Catalysed by porphobilinogen synthase: Pbgs (143900434).
(3) Porphobilinogen <=> Hydroxymethylbilane. 4 Porphobilinogen + H2O <=> Hydroxymethylbilane + 4 Ammonia (R00084, EC 2.5.1.61). Catalysed by hydroxymethylbilane synthase: L(3)02640 (143906087).
(4) Hydroxymethylbilane <=> Uroporphyrinogen III. Hydroxymethylbilane <=> Uroporphyrinogen III + H2O (R03165, EC 4.2.1.75). Catalysed by uroporphyrinogen-III synthase: Uros1 (143906179).
(5) Uroporphyrinogen III <=> Coproporphyrinogen III. Uroporphyrinogen III <=> Coproporphyrinogen III + 4 CO2 (R03197, EC 4.1.1.37). Catalysed by uroporphyrinogen decarboxylase: Urod (143900212).
(6) Coproporphyrinogen III <=> Protoporphyrinogen IX. Coproporphyrinogen III + Oxygen <=> Protoporphyrinogen IX + 2 CO2 + 2 H2O (R03220, EC 1.3.3.3). Catalysed by coproporphyrinogen III oxidase: Coprox (143894971).
(7) Protoporphyrinogen IX <=> Protoporphyrin. Protoporphyrinogen IX + 3 Oxygen <=> Protoporphyrin + 3 Hydrogen peroxide (R03222, EC 1.3.3.4). Catalysed by protoporphyrinogen/coproporphyrinogen III oxidase: Ppox (143894644).
(8) Protoporphyrin <=> Heme. Protoporphyrin + Fe2+ <=> Heme + 2 H+ (R00310, EC 4.98.1.1). Catalysed by protoporphyrin/coproporphyrin ferrochelatase: Fech (143895910).

Reaction sequence 2 (genes listed for only part of it):
(1) Acetyl-CoA <=> Acetoacetyl-CoA. 2 Acetyl-CoA <=> CoA + Acetoacetyl-CoA (R00238, EC 2.3.1.16, 2.3.1.9). Catalysed by acetyl-CoA C-acetyltransferase: Acat1 (143894618), Acat2 (143908296); acetyl-CoA acyltransferase 2: Yip2 (143897016); acetyl-CoA acyltransferase: Mtpbeta (143901225).
(2) Acetoacetyl-CoA + Acetyl-CoA <=> (S)-3-Hydroxy-3-methylglutaryl-CoA. (S)-3-Hydroxy-3-methylglutaryl-CoA + CoA <=> Acetyl-CoA + H2O + Acetoacetyl-CoA (R01978, EC 2.3.3.10). Catalysed by hydroxymethylglutaryl-CoA synthase: Hmgs (143906458).
(3) (S)-3-Hydroxy-3-methylglutaryl-CoA <=> (R)-Mevalonate. (R)-Mevalonate + CoA + 2 NADP+ <=> (S)-3-Hydroxy-3-methylglutaryl-CoA + 2 NADPH + 2 H+ (R02082, EC 1.1.1.34). Catalysed by hydroxymethylglutaryl-CoA reductase (NADPH): Hmgcr (143894126).
(4) (R)-Mevalonate <=> (R)-5-Phosphomevalonate. ATP + (R)-Mevalonate <=> ADP + (R)-5-Phosphomevalonate (R02245, EC 2.7.1.36). Catalysed by mevalonate kinase: 143901817.
(5) (R)-5-Phosphomevalonate <=> (R)-5-Diphosphomevalonate. ATP + (R)-5-Phosphomevalonate <=> ADP + (R)-5-Diphosphomevalonate (R03245, EC 2.7.4.2). Catalysed by phosphomevalonate kinase: Pmvk (143895812).
(6) (R)-5-Diphosphomevalonate <=> Isopentenyl diphosphate. Reaction R01121.
(7) Isopentenyl diphosphate <=> Dimethylallyl diphosphate (R01123, EC 5.3.3.2). Catalysed by isopentenyl-diphosphate Delta-isomerase: Idi (143908016).

Reaction sequence 3 (genes listed for only part of it):
(1) D-Ribulose 1,5-bisphosphate <=> 2-Phosphoglycolate + 3-Phospho-D-glycerate. Reaction R03140.
(2) 2-Phosphoglycolate <=> Glycolate. Reaction R01334.
(3) Glycolate + Oxygen <=> Glyoxylate + Hydrogen peroxide (R00475, EC 1.1.3.15). Catalysed by (S)-2-hydroxy-acid oxidase: Hao (143899473).
(4) Hydrogen peroxide <=> Oxygen. 2 Hydrogen peroxide <=> Oxygen + 2 H2O (R00009, EC 1.11.1.6). Catalysed by catalase: Cat (143895567).
(5) From the product of step 3: Glyoxylate + L-Glutamate <=> 2-Oxoglutarate + Glycine. Glycine + 2-Oxoglutarate <=> Glyoxylate + L-Glutamate (R00372, EC 2.6.1.44). Catalysed by alanine-glyoxylate transaminase / serine-glyoxylate transaminase / serine-pyruvate transaminase: Agxt (143894667).
- Alternative to step 5: Glyoxylate => Glycine. L-Alanine + Glyoxylate <=> Pyruvate + Glycine (R00369, EC 2.6.1.44). Catalysed by alanine-glyoxylate transaminase / serine-glyoxylate transaminase / serine-pyruvate transaminase: Agxt.
(6) Glycine <=> L-Serine. 5,10-Methylenetetrahydrofolate + Glycine + H2O <=> Tetrahydrofolate + L-Serine (R00945, EC 2.1.2.1). Catalysed by glycine hydroxymethyltransferase: Shmt (143898117).
(7) L-Serine + Glyoxylate <=> Hydroxypyruvate + Glycine (R00588, EC 2.6.1.45). Catalysed by alanine-glyoxylate transaminase / serine-glyoxylate transaminase / serine-pyruvate transaminase: Agxt.
(8) Hydroxypyruvate <=> D-Glycerate. Reaction R01388 or R01392.
(9) D-Glycerate <=> 3-Phospho-D-glycerate. Reaction R01514.
(10) From the product of step 7: Glycine <=> Ammonia. Glycine + Tetrahydrofolate + NAD+ <=> 5,10-Methylenetetrahydrofolate + Ammonia + CO2 + NADH + H+ (R01221, EC 1.4.1.27). Catalysed by dihydrolipoyl dehydrogenase: 143899618; glycine cleavage system T protein (aminomethyltransferase): 143901031; glycine cleavage system H protein: Ppl (143908698).

Reaction sequence 4 (genes listed for only part of it):
(1) Ammonia <=> L-Glutamine. ATP + L-Glutamate + Ammonia <=> ADP + Orthophosphate + L-Glutamine (R00253, EC 6.3.1.2). Catalysed by glutamine synthetase: Gs2 (143900731).
(2) L-Glutamine <=> Carbamoyl phosphate. 2 ATP + L-Glutamine + HCO3- + H2O <=> 2 ADP + Orthophosphate + L-Glutamate + Carbamoyl phosphate (R00575, EC 6.3.5.5). Catalysed by carbamoyl-phosphate synthase / aspartate carbamoyltransferase / dihydroorotase: Rudimentary (143902548).
(3) Carbamoyl phosphate <=> L-Citrulline. Reaction R01398.
(4) L-Citrulline <=> N-(L-Arginino)succinate. ATP + L-Citrulline + L-Aspartate <=> AMP + Diphosphate + N-(L-Arginino)succinate (R01954, EC 6.3.4.5). Catalysed by argininosuccinate synthase: Ass (143900815).
(5) N-(L-Arginino)succinate <=> L-Arginine. N-(L-Arginino)succinate <=> Fumarate + L-Arginine (R01086, EC 4.3.2.1). Catalysed by argininosuccinate lyase: Argl (143904529).
(6) L-Arginine <=> CO2 + Ammonia. Reaction R13308.

Further reactions:
- 4,4-Dimethyl-5alpha-cholesta-8,14,24-trien-3beta-ol <=> 14-Demethyllanosterol. 14-Demethyllanosterol + NADP+ <=> 4,4-Dimethyl-5alpha-cholesta-8,14,24-trien-3beta-ol + NADPH + H+ (R05639, EC 1.3.1.70). Catalysed by Delta14-sterol reductase (lamin-B receptor): 143906319.
- 4-Coumarate <=> p-Coumaroyl-CoA. ATP + 4-Coumarate + CoA <=> AMP + Diphosphate + p-Coumaroyl-CoA (R01616, EC 6.2.1.12). Catalysed by 4-coumarate--CoA ligase: 143896970.
- 3-Methyl-2-oxobutanoic acid <=> L-Valine. L-Valine + 2-Oxoglutarate <=> 3-Methyl-2-oxobutanoic acid + L-Glutamate (R01214, EC 2.6.1.42). Catalysed by branched-chain amino acid aminotransferase: Bcat (143905705).
- (S)-3-Methyl-2-oxopentanoic acid <=> L-Isoleucine. L-Isoleucine + 2-Oxoglutarate <=> (S)-3-Methyl-2-oxopentanoic acid + L-Glutamate (R02199, EC 2.6.1.42). Catalysed by branched-chain amino acid aminotransferase: Bcat.
- L-Glutamate <=> L-Glutamyl-tRNA(Glu). tRNA(Glu) + L-Glutamate + ATP <=> L-Glutamyl-tRNA(Glu) + Diphosphate + AMP (R05578, EC 6.1.1.17). Catalysed by glutamyl-tRNA synthetase: Glurs-m (143905867); bifunctional glutamyl/prolyl-tRNA synthetase: 143901332, 143901394, Gluprors (143907255).
- Riboflavin <=> FMN. ATP + Riboflavin <=> ADP + FMN (R00549, EC 2.7.1.26). Catalysed by riboflavin kinase: Rfk (143898605).
- 4-Hydroxybenzoate + all-trans-Polyprenyl diphosphate <=> 4-Hydroxy-3-polyprenylbenzoate. all-trans-Polyprenyl diphosphate + 4-Hydroxybenzoate <=> 4-Hydroxy-3-polyprenylbenzoate + Diphosphate (R05000, EC 2.5.1.39). Catalysed by 4-hydroxybenzoate polyprenyltransferase: Coq2 (143893470).
- 2-Methoxy-6-all-trans-polyprenyl-1,4-benzoquinol <=> 5-Methoxy-2-methyl-3-(all-trans-polyprenyl)benzene-1,4-diol. S-Adenosyl-L-methionine + 2-Methoxy-6-all-trans-polyprenyl-1,4-benzoquinol <=> S-Adenosyl-L-homocysteine + 5-Methoxy-2-methyl-3-(all-trans-polyprenyl)benzene-1,4-diol (R09737, EC 2.1.1.201). Catalysed by 2-methoxy-6-polyprenyl-1,4-benzoquinol methylase: Coq5 (143898825).
- D-Mannose 6-phosphate <=> D-Mannose 1-phosphate (R01818, EC 5.4.2.8). Catalysed by phosphomannomutase: Pmm2 (143898037).
- D-Mannose 1-phosphate <=> GDP-mannose. GTP + D-Mannose 1-phosphate <=> Diphosphate + GDP-mannose (R00885, EC 2.7.7.13). Catalysed by mannose-1-phosphate guanylyltransferase: Gmppb (143896815), Gmppa (143898929).
- L-Methionine <=> S-Adenosyl-L-methionine. Orthophosphate + Diphosphate + S-Adenosyl-L-methionine <=> ATP + L-Methionine + H2O (R00177, EC 2.5.1.6). Catalysed by S-adenosylmethionine synthetase: Sam-s (143897509).
- L-Tryptophan <=> Tryptamine. L-Tryptophan <=> Tryptamine + CO2 (R00685, EC 4.1.1.105, 4.1.1.28). Catalysed by aromatic-L-amino-acid/L-tryptophan decarboxylase: 143893295, Ddc (143893439).
- Acetyl-CoA + Oxaloacetate <=> Citrate. Citrate + CoA <=> Acetyl-CoA + H2O + Oxaloacetate (R00351, EC 2.3.3.1). Catalysed by citrate synthase: 143894098, Kdn (143907892).
- (S)-Malate <=> Oxaloacetate. (S)-Malate + NAD+ <=> Oxaloacetate + NADH + H+ (R00342, EC 1.1.1.37). Catalysed by malate dehydrogenase: Mdh1 (143904193); malate dehydrogenase: 143895242.
- L-Aspartate <=> beta-Alanine. L-Aspartate <=> beta-Alanine + CO2 (R00489, EC 4.1.1.15). Catalysed by glutamate decarboxylase: Gad1 (143902268).
- Phenylpyruvate <=> L-Phenylalanine. L-Phenylalanine + 2-Oxoglutarate <=> Phenylpyruvate + L-Glutamate (R00694, EC 2.6.1.1, 2.6.1.5). Catalysed by tyrosine aminotransferase: Tat (143893339); aspartate aminotransferase, cytoplasmic: Got1 (143899759).
- trans,trans-Farnesyl diphosphate <=> ditrans,polycis-Polyprenyl diphosphate. trans,trans-Farnesyl diphosphate + n Isopentenyl diphosphate <=> ditrans,polycis-Polyprenyl diphosphate + n Diphosphate (R05556, EC 2.5.1.87). Catalysed by ditrans,polycis-polyprenyl diphosphate synthase: Dhdds (143897048); dehydrodolichyl diphosphate syntase complex subunit NUS1: Tango14 (143905753).
- trans,trans-Farnesyl diphosphate <=> all-trans-Decaprenyl diphosphate. trans,trans-Farnesyl diphosphate + 7 Isopentenyl diphosphate <=> all-trans-Decaprenyl diphosphate + 7 Diphosphate (R09249, EC 2.5.1.91). Catalysed by decaprenyl-diphosphate synthase subunit 2: Pdss2 (143902979).
- trans,trans-Farnesyl diphosphate <=> S-Farnesyl protein. trans,trans-Farnesyl diphosphate + Protein-cysteine <=> S-Farnesyl protein + Diphosphate (R09844, EC 2.5.1.58). Catalysed by protein farnesyltransferase subunit beta: Fntb (143895270); protein farnesyltransferase/geranylgeranyltransferase type-1 subunit alpha: Fnta (143895818).
- S-Farnesyl protein <=> Protein C-terminal S-farnesyl-L-cysteine. S-Farnesyl protein + H2O <=> Protein C-terminal S-farnesyl-L-cysteine + Peptide (R09845, EC 3.4.24.84). Catalysed by STE24 endopeptidase: 143905019; intramembrane prenyl-peptidase: Sras (143899296).
- Farnesylcysteine <=> 2-trans,6-trans-Farnesal. Farnesylcysteine + Oxygen + H2O <=> 2-trans,6-trans-Farnesal + L-Cysteine + Hydrogen peroxide (R09562, EC 1.8.3.5, 1.8.3.6). Catalysed by prenylcysteine oxidase / farnesylcysteine lyase: 143899707.
- Acetyl-CoA + Oxaloacetate <=> Citrate. ATP + Citrate + CoA <=> ADP + Orthophosphate + Acetyl-CoA + Oxaloacetate (R00352, EC 2.3.3.8). Catalysed by ATP citrate (pro-S)-lyase: Atpcl (143908673).
- Acetyl-CoA <=> Malonyl-CoA. ATP + Acetyl-CoA + HCO3- <=> ADP + Orthophosphate + Malonyl-CoA (R00742, EC 6.4.1.2). Catalysed by acetyl-CoA carboxylase / biotin carboxylase 1: Acc (143902015).
- Acetaldehyde <=> Acetate. Acetaldehyde + NAD+ + H2O <=> Acetate + NADH + H+ (R00710, EC 1.2.1.3). Catalysed by aldehyde dehydrogenase (NAD+): Aldh (143896152), 143908194; aldehyde dehydrogenase family 7 member A1: Aldh7a1 (143904178).
- Acetate <=> Acetyl-CoA. ATP + Acetate + CoA <=> AMP + Diphosphate + Acetyl-CoA (R00235, EC 6.2.1.1). Catalysed by acetyl-CoA synthetase: Accoas (143899214).
- Propanoyl-CoA + Acetyl-CoA <=> 2-Methylacetoacetyl-CoA. Propanoyl-CoA + Acetyl-CoA <=> CoA + 2-Methylacetoacetyl-CoA (R00927, EC 2.3.1.16). Catalysed by acetyl-CoA acyltransferase 2: Yip2; acetyl-CoA acyltransferase: Mtpbeta.
- trans-Cinnamate <=> Cinnamoyl-CoA. ATP + trans-Cinnamate + CoA <=> AMP + Diphosphate + Cinnamoyl-CoA (R02255, EC 6.2.1.12). Catalysed by 4-coumarate--CoA ligase: 143896970.
- Acetaldehyde <=> Acetate. Acetaldehyde + NADP+ + H2O <=> Acetate + NADPH + H+ (R00711, EC 1.2.1.5). Catalysed by aldehyde dehydrogenase (NAD(P)+): Aldh-iii (143901779).
- Very-long-chain acyl-CoA + Malonyl-CoA <=> Very-long-chain 3-oxoacyl-CoA. Very-long-chain acyl-CoA + Malonyl-CoA <=> Very-long-chain 3-oxoacyl-CoA + CO2 + CoA (R10825, EC 2.3.1.199). Catalysed by elongation of very long chain fatty acids protein 6: 143901791; elongation of very long chain fatty acids protein 4: 143893987; elongation of very long chain fatty acids protein 7: 143899602, 143900336.
- 4-Hydroxybenzoate + all-trans-Nonaprenyl diphosphate <=> 3-Nonaprenyl-4-hydroxybenzoate. all-trans-Nonaprenyl diphosphate + 4-Hydroxybenzoate <=> Diphosphate + 3-Nonaprenyl-4-hydroxybenzoate (R07273, EC 2.5.1.39). Catalysed by 4-hydroxybenzoate polyprenyltransferase: Coq2.
- L-Aspartate <=> Oxaloacetate. L-Aspartate + 2-Oxoglutarate <=> Oxaloacetate + L-Glutamate (R00355, EC 2.6.1.1). Catalysed by aspartate aminotransferase, cytoplasmic: Got1.
- Pyruvate <=> Phosphoenolpyruvate. ATP + Pyruvate <=> ADP + Phosphoenolpyruvate (R00200, EC 2.7.1.40). Catalysed by pyruvate kinase: 143906820.
- Pyruvate <=> Acetyl-CoA. Pyruvate + CoA + NAD+ <=> Acetyl-CoA + CO2 + NADH + H+ (R00209, EC 1.2.1.104). Catalysed by pyruvate dehydrogenase E1 component subunit beta: 143894076, Pdhb (143899007); dihydrolipoyl dehydrogenase: 143899618; pyruvate dehydrogenase E2 component (dihydrolipoyllysine-residue acetyltransferase): 143893936, Muc (143896738).
- Oxaloacetate <=> Phosphoenolpyruvate. GTP + Oxaloacetate <=> GDP + Phosphoenolpyruvate + CO2 (R00431, EC 4.1.1.32). Catalysed by phosphoenolpyruvate carboxykinase (GTP): 143907559.
- Oxaloacetate <=> Phosphoenolpyruvate. ITP + Oxaloacetate <=> IDP + Phosphoenolpyruvate + CO2 (R00726, EC 4.1.1.32). Catalysed by phosphoenolpyruvate carboxykinase (GTP): 143907559.
- Caffeate <=> Caffeoyl-CoA. ATP + Caffeate + CoA <=> AMP + Diphosphate + Caffeoyl-CoA (R01943, EC 6.2.1.12). Catalysed by 4-coumarate--CoA ligase: 143896970.
- Ferulate <=> Feruloyl-CoA. ATP + Ferulate + CoA <=> AMP + Diphosphate + Feruloyl-CoA (R02194, EC 6.2.1.12). Catalysed by 4-coumarate--CoA ligase: 143896970.
- Sinapyl alcohol <=> Syringyl lignin (R03919, EC 1.11.1.7). Catalysed by peroxidase: Tpx-4 (143897782); peroxiredoxin 6: Prx6a (143904085).
- Sinapate <=> Sinapoyl-CoA. ATP + Sinapate + CoA <=> AMP + Diphosphate + Sinapoyl-CoA (R02221, EC 6.2.1.12). Catalysed by 4-coumarate--CoA ligase: 143896970.
- 5-Hydroxyferulic acid <=> 5-Hydroxyferuloyl-CoA. 5-Hydroxyferulic acid + CoA + ATP <=> 5-Hydroxyferuloyl-CoA + AMP + Diphosphate (R06583, EC 6.2.1.12). Catalysed by 4-coumarate--CoA ligase: 143896970.
- 3,4-Dihydroxy-L-phenylalanine <=> Dopamine. 3,4-Dihydroxy-L-phenylalanine <=> Dopamine + CO2 (R02080, EC 4.1.1.28). Catalysed by aromatic-L-amino-acid/L-tryptophan decarboxylase: 143893295, Ddc.
- L-Tyrosine <=> 3-(4-Hydroxyphenyl)pyruvate. L-Tyrosine + 2-Oxoglutarate <=> 3-(4-Hydroxyphenyl)pyruvate + L-Glutamate (R00734, EC 2.6.1.1, 2.6.1.5). Catalysed by tyrosine aminotransferase: Tat; aspartate aminotransferase, cytoplasmic: Got1.
- L-Tyrosine <=> Tyramine. L-Tyrosine <=> Tyramine + CO2 (R00736, EC 4.1.1.28). Catalysed by aromatic-L-amino-acid/L-tryptophan decarboxylase: 143893295, Ddc.
- L-Tyrosine <=> 3,4-Dihydroxy-L-phenylalanine. L-Tyrosine + Tetrahydrobiopterin + Oxygen <=> 3,4-Dihydroxy-L-phenylalanine + 4a-Hydroxytetrahydrobiopterin (R07212, EC 1.14.16.2). Catalysed by tyrosine 3-monooxygenase: Ple (143896540).
- Coniferyl alcohol <=> Guaiacyl lignin (R02596, EC 1.11.1.7). Catalysed by peroxidase: Tpx-4; peroxiredoxin 6: Prx6a.
- 4-Coumaryl alcohol <=> p-Hydroxyphenyl lignin (R04007, EC 1.11.1.7). Catalysed by peroxidase: Tpx-4; peroxiredoxin 6: Prx6a.
- Dimethylallyl diphosphate <=> tRNA containing 6-isopentenyladenosine. Dimethylallyl diphosphate + tRNA adenine <=> Diphosphate + tRNA containing 6-isopentenyladenosine (R01122, EC 2.5.1.75). Catalysed by tRNA dimethylallyltransferase: 143898160.
- Menaquinol <=> 2,3-Epoxymenaquinone. 2,3-Epoxymenaquinone + Gla protein + H2O <=> Menaquinol + Gla protein precursor + CO2 + Oxygen (R09991, EC 4.1.1.90). Catalysed by vitamin K-dependent gamma-carboxylase: Gc (143900288).
- Menaquinone <=> 2,3-Epoxymenaquinone. 2,3-Epoxymenaquinone + Dithiothreitol <=> Menaquinone + Oxidized dithiothreitol + H2O (R09992, EC 1.17.4.4). Catalysed by vitamin-K-epoxide reductase (warfarin-sensitive): Vkor (143893219).
- Phylloquinone <=> Vitamin K1 epoxide. Phylloquinone + Oxidized dithiothreitol + H2O <=> Vitamin K1 epoxide + Dithiothreitol (R03511, EC 1.17.4.4). Catalysed by vitamin-K-epoxide reductase (warfarin-sensitive): Vkor.
- Phylloquinol <=> Vitamin K1 epoxide. Gla protein + Vitamin K1 epoxide + H2O <=> Gla protein precursor + Phylloquinol + CO2 + Oxygen (R05144, EC 4.1.1.90). Catalysed by vitamin K-dependent gamma-carboxylase: Gc.
- L-Histidine <=> Histamine. L-Histidine <=> Histamine + CO2 (R01167, EC 4.1.1.22). Catalysed by histidine decarboxylase: Hdc (143897024).
- L-Glutamate <=> 2-Oxoglutarate. 2 L-Glutamate + NAD+ <=> L-Glutamine + 2-Oxoglutarate + NADH + H+ (R00093, EC 1.4.1.14). Catalysed by glutamate synthase (NADH): 143900059.
- 2-Oxoglutarate <=> Succinyl-CoA. 2-Oxoglutarate + CoA + NAD+ <=> Succinyl-CoA + CO2 + NADH + H+ (R08549, EC 1.2.1.105). Catalysed by 2-oxoglutarate dehydrogenase E1 component: Nc73ef (143898443), 143899680; dihydrolipoyl dehydrogenase: 143899618; 2-oxoglutarate dehydrogenase E2 component (dihydrolipoamide succinyltransferase): 143894996.
- L-Glutamate <=> L-Glutamyl 5-phosphate. ATP + L-Glutamate <=> ADP + L-Glutamyl 5-phosphate (R00239, EC 2.7.2.11). Catalysed by delta-1-pyrroline-5-carboxylate synthetase: P5cs (143894011).
- Uroporphyrinogen I <=> Coproporphyrinogen I. Uroporphyrinogen I <=> Coproporphyrinogen I + 4 CO2 (R04972, EC 4.1.1.37). Catalysed by uroporphyrinogen decarboxylase: Urod.
- Coproporphyrinogen III <=> Coproporphyrin III. Coproporphyrinogen III + 3 Oxygen <=> Coproporphyrin III + 3 Hydrogen peroxide (R04178, EC 1.3.3.15). Catalysed by protoporphyrinogen/coproporphyrinogen III oxidase: Ppox.
- Heme <=> Heme O. Heme + H2O + trans,trans-Farnesyl diphosphate <=> Heme O + Diphosphate (R07411, EC 2.5.1.141). Catalysed by heme o synthase: Cox10 (143896863).
- 3-Phospho-D-glycerate <=> 3-Phospho-D-glyceroyl phosphate. ATP + 3-Phospho-D-glycerate <=> ADP + 3-Phospho-D-glyceroyl phosphate (R01512, EC 2.7.2.3). Catalysed by phosphoglycerate kinase: Pgk (143899621).
- L-Serine <=> Pyruvate. L-Serine <=> Pyruvate + Ammonia (R00220, EC 4.3.1.19). Catalysed by threonine dehydratase: 143895619.
- L-Serine <=> O-Phospho-L-serine. O-Phospho-L-serine + H2O <=> L-Serine + Orthophosphate (R00582, EC 3.1.3.3). Catalysed by phosphoserine phosphatase: Aay (143893356).
- O-Phospho-L-serine <=> 3-Phosphonooxypyruvate. O-Phospho-L-serine + 2-Oxoglutarate <=> 3-Phosphonooxypyruvate + L-Glutamate (R04173, EC 2.6.1.52). Catalysed by phosphoserine aminotransferase: 143906821.
- L-Serine <=> L-Cysteine. L-Serine + Hydrogen sulfide <=> L-Cysteine + H2O (R00891, EC 4.2.1.22). Catalysed by cystathionine beta-synthase: Cbs (143903947).
- L-Serine <=> L-Cystathionine. L-Serine + L-Homocysteine <=> L-Cystathionine + H2O (R01290, EC 4.2.1.22). Catalysed by cystathionine beta-synthase: Cbs.
- L-Cystathionine <=> L-Homocysteine. L-Cystathionine + H2O <=> L-Homocysteine + Ammonia + Pyruvate (R01286, EC 4.4.1.13). Catalysed by kynurenine---oxoglutarate transaminase / cysteine-S-conjugate beta-lyase / glutamine---phenylpyruvate transaminase: Kyat (143893312).
- 2-Oxo-5-methylthiopentanoic acid <=> Homomethionine. 2-Oxo-5-methylthiopentanoic acid + L-Amino acid <=> Homomethionine + 2-Oxo acid (R08622, EC 2.6.1.-). Catalysed by branched-chain amino acid aminotransferase: Bcat.
- L-Homocysteine <=> L-Methionine. S-Methyl-L-methionine + L-Homocysteine <=> 2 L-Methionine (R11063, EC 2.1.1.10). Catalysed by homocysteine S-methyltransferase: 143895633.
- 2-Phospho-D-glycerate <=> Phosphoenolpyruvate. 2-Phospho-D-glycerate <=> Phosphoenolpyruvate + H2O (R00658, EC 4.2.1.11). Catalysed by enolase 1/2/3: Eno (143894441), 143899215.
- 2-Phospho-D-glycerate <=> 3-Phospho-D-glycerate (R01518, EC 5.4.2.11). Catalysed by 2,3-bisphosphoglycerate-dependent phosphoglycerate mutase: Pglym78 (143899866).
- Ammonia <=> L-Glutamine. L-Glutamine + H2O <=> L-Glutamate + Ammonia (R00256, EC 3.5.1.2, 6.3.5.5). Catalysed by glutaminase: Gls (143903058); carbamoyl-phosphate synthase / aspartate carbamoyltransferase / dihydroorotase: Rudimentary.
- L-Proline <=> (S)-1-Pyrroline-5-carboxylate. L-Proline + NAD+ <=> (S)-1-Pyrroline-5-carboxylate + NADH + H+ (R01248, EC 1.5.1.2). Catalysed by pyrroline-5-carboxylate reductase: P5cr (143903605), 143908228.
- L-Proline <=> (S)-1-Pyrroline-5-carboxylate. L-Proline + NADP+ <=> (S)-1-Pyrroline-5-carboxylate + NADPH + H+ (R01251, EC 1.5.1.2). Catalysed by pyrroline-5-carboxylate reductase: P5cr, 143908228.
- L-Proline <=> (S)-1-Pyrroline-5-carboxylate. L-Proline + Quinone <=> (S)-1-Pyrroline-5-carboxylate + Hydroquinone (R01253, EC 1.5.5.2). Catalysed by proline dehydrogenase: Slga (143901804).
- ATP + Glycerone <=> ADP + Glycerone phosphate (R01011, EC 2.7.1.29). Catalysed by triose/dihydroxyacetone kinase / FAD-AMP lyase (cyclizing): 143908593.
- ATP + 1-Acylglycerol <=> ADP + 1-Acyl-sn-glycerol 3-phosphate (R02757, EC 2.7.1.94). Catalysed by acylglycerol kinase: Mulk (143895299).
- Links 1-Acylglycerol and Glycerol. 1-Acylglycerol + H2O <=> Glycerol + Fatty acid (R01351, EC 3.1.1.23). Catalysed by abhydrolase domain-containing protein 16A: 143904468.
- Links D-Glyceraldehyde and D-Glycerate. D-Glyceraldehyde + NAD+ + H2O <=> D-Glycerate + NADH + H+ (R01752, EC 1.2.1.3). Catalysed by aldehyde dehydrogenase (NAD+): Aldh, 143908194; aldehyde dehydrogenase family 7 member A1: Aldh7a1.
- Links Triacylglycerol and 1,2-Diacyl-sn-glycerol. Triacylglycerol + H2O <=> 1,2-Diacyl-sn-glycerol + Fatty acid (R02250, EC 3.1.1.3). Catalysed by pancreatic triacylglycerol lipase: 143901842; patatin-like phospholipase domain-containing protein 2: Bmm (143907706).
- 1,2-Diacyl-sn-glycerol <=> Phosphatidate. Phosphatidate + H2O <=> 1,2-Diacyl-sn-glycerol + Orthophosphate (R02239, EC 3.1.3.4). Catalysed by phospholipid phosphatase: Wun (143898033), 143900826; phosphatidate phosphatase LPIN: Lpin (143900461); diacylglycerol diphosphate phosphatase / phosphatidate phosphatase: 143908363.
- Phosphatidylserine <=> Phosphatidylethanolamine. Phosphatidylserine <=> Phosphatidylethanolamine + CO2 (R02055, EC 4.1.1.65). Catalysed by phosphatidylserine decarboxylase: Pisd (143899625).
- Phosphatidylethanolamine <=> Phosphatidate. Phosphatidylethanolamine + H2O <=> Ethanolamine + Phosphatidate (R02051, EC 3.1.4.4). Catalysed by phospholipase D1/2: Pld (143900423); phospholipase D3/4: 143893682.
- Phosphatidylcholine <=> Phosphatidate. Phosphatidylcholine + H2O <=> Phosphatidate + Choline (R01310, EC 3.1.4.4). Catalysed by phospholipase D1/2: Pld; phospholipase D3/4: 143893682.
- Phosphatidate <=> 1-Acyl-sn-glycerol 3-phosphate. Phosphatidate + CoA <=> 1-Acyl-sn-glycerol 3-phosphate + Acyl-CoA (R02241, EC 2.3.1.51). Catalysed by lysophosphatidate acyltransferase: Agpat1 (143903969); lysocardiolipin and lysophospholipid acyltransferase: 143893853; lysophospholipid acyltransferase 1/2: Oys (143908713); lysophosphatidic acid acyltransferase / lysophosphatidylinositol acyltransferase: 143897750.
- 1,2-Diacyl-sn-glycerol <=> Phosphatidate. ATP + 1,2-Diacyl-sn-glycerol <=> ADP + Phosphatidate (R02240, EC 2.7.1.107). Catalysed by diacylglycerol kinase (ATP): Rdga (143897850), 143900676, Dgkepsilon (143903317), 143905783, Dgk (143908467).
- Links Triacylglycerol and 1,2-Diacyl-sn-glycerol. Triacylglycerol + CoA <=> 1,2-Diacyl-sn-glycerol + Acyl-CoA (R02251, EC 2.3.1.20). Catalysed by diacylglycerol O-acyltransferase 1: Mdy (143902742).

This pathway is Biosynthesis of secondary metabolites - Temnothorax americanus.
KEGG pathway tame01110
Class: Pathway map
